Tyrosine, Tryptophan, and Phenylalanine Metabolism in Saccharomyces cerevisiae S288C
Subsystem of Results_151012_ethanol_0.25_iMM904_NADcorrected_1127_FTHFLm_YPEtoh (tlawrence3/Tasmanian-Devil), a genome-scale metabolic model of Saccharomyces cerevisiae S288C. It holds 15 reactions and 17 genes.
The model file names no subsystems; reactions are grouped by the subsystem or pathway that their identifiers have in BiGG, VMH, KEGG or MetaCyc, so a group may be only a fragment of its pathway.

- 5 O 1 Carboxyvinyl 3 phosphoshikimate => chorismate + Phosphate in the cytosol. Chorismate synthase (EC 4.2.3.5), encoded by ARO2.
- chorismate => Prephenate in the cytosol. Chorismate mutase (EC 5.4.99.5), encoded by ARO7.
- Nicotinamide adenine dinucleotide + Prephenate => 3 4 Hydroxyphenyl pyruvate + CO2 + Nicotinamide adenine dinucleotide reduced in the cytosol. Prephenate dehydrogenase (EC 1.3.1.12), no gene assigned.
- 3 4 Hydroxyphenyl pyruvate + L_Glutamate => 2_Oxoglutarate + L_Tyrosine in the cytosol. Tyrosine transaminase  irreversible (EC 2.6.1.1, 2.6.1.5, 2.6.1.57), encoded by ARO8 or ARO9 or AAT2.
- 2_Oxoglutarate + L_Phenylalanine <=> L_Glutamate + Phenylpyruvate in the cytosol. Phenylalanine transaminase (EC 2.6.1.1, 2.6.1.5, 2.6.1.57), encoded by ARO9 or ARO8.
- 10_Formyltetrahydrofolate + L_Tyrosine => N Formyl L tyrosine + H + 5 6 7 8 Tetrahydrofolate in the cytosol. L tyrosine N formyltransferase, encoded by DIT1.
- 2 N Formyl L tyrosine + H + Nicotinamide adenine dinucleotide phosphate reduced => N N bisformyl dityrosine + Nicotinamide adenine dinucleotide phosphate in the cytosol. N formyltyrosine oxidase, encoded by DIT2 and NCP1.
- Nicotinamide adenine dinucleotide phosphate + Prephenate => 3 4 Hydroxyphenyl pyruvate + CO2 + Nicotinamide adenine dinucleotide phosphate reduced in the cytosol. Prephenate dehydrogenase  NADP (EC 1.3.1.13), encoded by TYR1.
- H + Prephenate => CO2 + H2O + Phenylpyruvate in the cytosol. Prephenate dehydratase (EC 4.2.1.51, 4.2.1.91), encoded by PHA2.
- D Erythrose 4 phosphate + H2O + Phosphoenolpyruvate => 2 Dehydro 3 deoxy D arabino heptonate 7 phosphate + Phosphate in the cytosol. 3-deoxy-D-arabino-heptulosonate 7-phosphate synthetase (EC 2.5.1.54), encoded by ARO4 or ARO3.
- 2 Dehydro 3 deoxy D arabino heptonate 7 phosphate => 3_Dehydroquinate + Phosphate in the cytosol. 3-dehydroquinate synthase (EC 4.2.3.4), encoded by ARO1.
- 3_Dehydroquinate => 3_Dehydroshikimate + H2O in the cytosol. 3-dehydroquinate dehydratase, irreversible (EC 4.2.1.10), encoded by ARO1.
- D Erythrose 4 phosphate + H2O + Phosphoenolpyruvate => 2 Dehydro 3 deoxy D arabino heptonate 7 phosphate + Phosphate in the mitochondrion. 2 deoxy D arabino heptulosonate 7 phosphate synthetase  mitochondrial (EC 2.5.1.54), encoded by ARO3.
- H + Indolepyruvate <=> CO2 + Indole 3 acetaldehyde in the cytosol. Indole 3 pyruvate decarboxylase (EC 4.1.1.43, 4.1.1.74), encoded by PDC5 or PDC1 or PDC6 or ARO10.
- ATP + Shikimate => ADP + H + Shikimate 5 phosphate in the cytosol. Shikimate kinase (EC 2.7.1.71), encoded by ARO1.

Genes: ARO7, ARO2, ARO4, ARO3, ARO1, PDC5, PDC1, PDC6, ARO10, DIT2, NCP1, ARO9, ARO8, TYR1, PHA2, DIT1, AAT2